Nucleotide Salvage Pathway in Bacillus subtilis subsp. subtilis str. 168
Subsystem of iBsu1147_modify-checkpoint (tibbdc/ecBSU1), a genome-scale metabolic model of Bacillus subtilis subsp. subtilis str. 168. It holds 66 reactions and 37 genes.
The model file names no subsystems; reactions are grouped by the subsystem or pathway that their identifiers have in BiGG, VMH, KEGG or MetaCyc, so a group may be only a fragment of its pathway.

- ATP → 3',5'-Cyclic AMP + Pyrophosphate in the cytosol. Adenylate cyclase (EC 4.6.1.1), encoded by yjbK [BSU11580].
- ATP + UDP → ADP + UTP in the cytosol. Nucleoside diphosphate kinase (EC 2.7.4.6), encoded by ndk [BSU22730].
- AMP + H2O → Adenosine + H+ + Orthophosphate in the cytosol. 5'-nucleotidase yjjG (EC 3.1.3.5);2',3'-cyclic-nucleotide 2'-phosphodiesterase (EC 3.1.4.16)|5'-nucleotidase (EC 3.1.3.5)(BSU07840), encoded by yfkN [BSU07840] or pynN [BSU07330].
- Adenosine + H+ + Orthophosphate ⇌ Adenine + alpha-D-Ribose 1-phosphate in the cytosol. Purine nucleoside phosphorylase (EC 2.4.2.1), encoded by pupG [BSU23490] or deoD [BSU19630].
- Adenine + 5-Phospho-alpha-D-ribose 1-diphosphate → AMP + Pyrophosphate in the cytosol. Adenine phosphoribosyltransferase (EC 2.4.2.7), encoded by apt [BSU27610].
- Adenine + H2O + H+ → Hypoxanthine + NH3 in the cytosol. Adenine deaminase (EC 3.5.4.2);adenine deaminase(BSU14520), encoded by adeC [BSU14520] or yerA [BSU06560].
- Hypoxanthine + 5-Phospho-alpha-D-ribose 1-diphosphate → IMP + Pyrophosphate in the cytosol. Hypoxanthine-guanine phosphoribosyltransferase (EC 2.4.2.8), encoded by hprT [BSU00680].
- H2O + IMP → H+ + Inosine + Orthophosphate in the cytosol. 5'-nucleotidase yjjG (EC 3.1.3.5);2',3'-cyclic-nucleotide 2'-phosphodiesterase (EC 3.1.4.16)|5'-nucleotidase (EC 3.1.3.5)(BSU07840), encoded by yfkN [BSU07840] or pynN [BSU07330].
- H+ + Inosine + Orthophosphate ⇌ Hypoxanthine + alpha-D-Ribose 1-phosphate in the cytosol. Purine nucleoside phosphorylase (EC 2.4.2.1), encoded by pupG [BSU23490] or deoD [BSU19630].
- H2O + Hypoxanthine + NAD+ ⇌ H+ + NADH + Xanthine in the cytosol. Xanthine dehydrogenase iron-sulfur subunit (EC 1.17.1.4);Xanthine dehydrogenase, molybdenum binding subunit (EC 1.17.1.4)(BSU32480);Xanthine dehydrogenase, FAD binding subunit (EC 1.17.1.4)(BSU32490);Probable xanthine dehydrogenase subunit A (XDHase subunit A) (EC 1.17.1.4)(BSU32510);xanthine dehydrogenase molybdenum-binding subunit(BSU32500), encoded by pucE [BSU32470] and pucD [BSU32480] and pucC [BSU32490] and pucA [BSU32510].
- H2O + NAD+ + Xanthine ⇌ H+ + NADH + Urate in the cytosol. Xanthine dehydrogenase iron-sulfur subunit (EC 1.17.1.4);Xanthine dehydrogenase, molybdenum binding subunit (EC 1.17.1.4)(BSU32480);Xanthine dehydrogenase, FAD binding subunit (EC 1.17.1.4)(BSU32490);Probable xanthine dehydrogenase subunit A (XDHase subunit A) (EC 1.17.1.4)(BSU32510);xanthine dehydrogenase molybdenum-binding subunit(BSU32500), encoded by pucE [BSU32470] and pucD [BSU32480] and pucC [BSU32490] and pucA [BSU32510].
- 5-Phospho-alpha-D-ribose 1-diphosphate + Xanthine → Pyrophosphate + Xanthosine 5'-phosphate in the cytosol. Hypoxanthine-guanine phosphoribosyltransferase (EC 2.4.2.8);Xanthine phosphoribosyltransferase (EC 2.4.2.-)(BSU22070), encoded by hprT [BSU00680] or xpt [BSU22070].
- H2O + Xanthosine 5'-phosphate → H+ + Orthophosphate + Xanthosine in the cytosol. 5'-nucleotidase yjjG (EC 3.1.3.5);2',3'-cyclic-nucleotide 2'-phosphodiesterase (EC 3.1.4.16)|5'-nucleotidase (EC 3.1.3.5)(BSU07840), encoded by yfkN [BSU07840] or pynN [BSU07330].
- H+ + Orthophosphate + Xanthosine ⇌ alpha-D-Ribose 1-phosphate + Xanthine in the cytosol. Purine nucleoside phosphorylase (EC 2.4.2.1), encoded by pupG [BSU23490] or deoD [BSU19630].
- H+ + Orthophosphate + Uridine ⇌ alpha-D-Ribose 1-phosphate + Uracil in the cytosol. Pyrimidine-nucleoside phosphorylase (EC 2.4.2.2), encoded by pdp [BSU39400].
- Guanosine + H+ + Orthophosphate ⇌ Guanine + alpha-D-Ribose 1-phosphate in the cytosol. Purine nucleoside phosphorylase (EC 2.4.2.1), encoded by pupG [BSU23490] or deoD [BSU19630].
- Guanine + 5-Phospho-alpha-D-ribose 1-diphosphate → GMP + Pyrophosphate in the cytosol. Hypoxanthine-guanine phosphoribosyltransferase (EC 2.4.2.8), encoded by hprT [BSU00680].
- ATP + GMP → ADP + GDP in the cytosol. Guanylate kinase (EC 2.7.4.8), encoded by gmk [BSU15680].
- GMP + H2O → Guanosine + H+ + Orthophosphate in the cytosol. 5'-nucleotidase yjjG (EC 3.1.3.5);2',3'-cyclic-nucleotide 2'-phosphodiesterase (EC 3.1.4.16)|5'-nucleotidase (EC 3.1.3.5)(BSU07840), encoded by yfkN [BSU07840] or pynN [BSU07330].
- Deoxyguanosine + H+ + Orthophosphate ⇌ 2-Deoxy-D-ribose 1-phosphate + Guanine in the cytosol. Purine nucleoside phosphorylase (EC 2.4.2.1), encoded by pupG [BSU23490] or deoD [BSU19630].
- H+ + Orthophosphate + Thymidine ⇌ 2-Deoxy-D-ribose 1-phosphate + Thymine in the cytosol. Thymidine phosphorylase (EC 2.4.2.2, 2.4.2.4), no gene assigned.
- Deoxyuridine + H+ + Orthophosphate ⇌ 2-Deoxy-D-ribose 1-phosphate + Uracil in the cytosol. Purine nucleoside phosphorylase (EC 2.4.2.1), encoded by pupG [BSU23490] or deoD [BSU19630].
- Deoxyadenosine + H+ + Orthophosphate ⇌ 2-Deoxy-D-ribose 1-phosphate + Adenine in the cytosol. Purine nucleoside phosphorylase (EC 2.4.2.1), encoded by pupG [BSU23490] or deoD [BSU19630].
- Deoxyinosine + H+ + Orthophosphate ⇌ 2-Deoxy-D-ribose 1-phosphate + Hypoxanthine in the cytosol. Purine nucleoside phosphorylase (EC 2.4.2.1), encoded by pupG [BSU23490] or deoD [BSU19630].
- 5-Phospho-alpha-D-ribose 1-diphosphate + Uracil → Pyrophosphate + UMP in the cytosol. Pyrimidine operon regulatory protein PyrR|Uracil phosphoribosyltransferase (EC 2.4.2.9);phosphoribosyltransferase(BSU36890), encoded by pyrR [BSU15470] or upp [BSU36890].
- H2O + UMP → H+ + Orthophosphate + Uridine in the cytosol. 5'-nucleotidase yjjG (EC 3.1.3.5);2',3'-cyclic-nucleotide 2'-phosphodiesterase (EC 3.1.4.16)|5'-nucleotidase (EC 3.1.3.5)(BSU07840), encoded by yfkN [BSU07840] or pynN [BSU07330].
- ATP + Uridine → ADP + UMP in the cytosol. Uridine kinase (EC 2.7.1.48) [C1], encoded by udk [BSU27330].
- GTP + Uridine → GDP + UMP in the cytosol. Uridine kinase (EC 2.7.1.48) [C1], encoded by udk [BSU27330].
- ATP + GDP → ADP + GTP in the cytosol. Nucleoside diphosphate kinase (EC 2.7.4.6), encoded by ndk [BSU22730].
- CMP + H2O → Cytidine + H+ + Orthophosphate in the cytosol. 5'-nucleotidase yjjG (EC 3.1.3.5);2',3'-cyclic-nucleotide 2'-phosphodiesterase (EC 3.1.4.16)|5'-nucleotidase (EC 3.1.3.5)(BSU07840), encoded by yfkN [BSU07840] or pynN [BSU07330].
- ATP + Cytidine → ADP + CMP in the cytosol. Uridine kinase (EC 2.7.1.48) [C1], encoded by udk [BSU27330].
- Cytidine + GTP → CMP + GDP in the cytosol. Uridine kinase (EC 2.7.1.48) [C1], encoded by udk [BSU27330].
- Cytidine + H2O → NH3 + Uridine in the cytosol. Cytidine deaminase (EC 3.5.4.5), encoded by cdd [BSU25300].
- ATP + CDP → ADP + CTP in the cytosol. Nucleoside diphosphate kinase (EC 2.7.4.6), encoded by ndk [BSU22730].
- H2O + ITP → H+ + IDP + Orthophosphate in the cytosol. Nucleoside 5-triphosphatase RdgB (dHAPTP, dITP, XTP-specific) (EC 3.6.1.15), encoded by rdgB [BSU28360].
- ADP-ribose + H2O → AMP + D-Ribose 5-phosphate in the cytosol. ADP-ribose pyrophosphatase (EC 3.6.1.13), encoded by nudF [BSU23610].
- dCMP + H2O → Deoxycytidine + H+ + Orthophosphate in the cytosol. 5'-nucleotidase yjjG (EC 3.1.3.5);2',3'-cyclic-nucleotide 2'-phosphodiesterase (EC 3.1.4.16)|5'-nucleotidase (EC 3.1.3.5)(BSU07840), encoded by yfkN [BSU07840] or pynN [BSU07330].
- Deoxycytidine + H2O + H+ → Deoxyuridine + NH3 in the cytosol. Cytidine deaminase (EC 3.5.4.5), encoded by cdd [BSU25300].
- ATP + Deoxyuridine → ADP + dUMP in the cytosol. Thymidine kinase (EC 2.7.1.21), encoded by tdk [BSU37060].
- ATP + dUMP → ADP + dUDP in the cytosol. Thymidylate kinase (EC 2.7.4.13, 2.7.4.4, 2.7.4.9), encoded by tmk [BSU00280].
- ATP + dUDP → ADP + dUTP in the cytosol. Nucleoside diphosphate kinase (EC 2.7.4.6), encoded by ndk [BSU22730].
- dUTP + H2O → dUMP + Pyrophosphate in the cytosol. Deoxyuridine 5'-triphosphate nucleotidohydrolase (EC 3.6.1.23), encoded by dutA [BSU17660] or dutB [BSU20020].
- dUMP + 5,10-Methylenetetrahydrofolate → Dihydrofolate + dTMP in the cytosol. Thymidylate synthase (EC 2.1.1.45), encoded by thyA [BSU17680] or thyB [BSU21820].
- dTMP + H2O → H+ + Orthophosphate + Thymidine in the cytosol. 5'-nucleotidase yjjG (EC 3.1.3.5);2',3'-cyclic-nucleotide 2'-phosphodiesterase (EC 3.1.4.16)|5'-nucleotidase (EC 3.1.3.5)(BSU07840), encoded by yfkN [BSU07840] or pynN [BSU07330].
- ATP + Thymidine → ADP + dTMP in the cytosol. Thymidine kinase (EC 2.7.1.21), encoded by tdk [BSU37060].
- ATP + dTMP → ADP + dTDP in the cytosol. Thymidylate kinase (EC 2.7.4.12, 2.7.4.13, 2.7.4.9), encoded by tmk [BSU00280].
- ATP + dCMP → ADP + dCDP in the cytosol. Cytidylate kinase (EC 2.7.4.14), encoded by cmk [BSU22890].
- dGMP + H2O → Deoxyguanosine + H+ + Orthophosphate in the cytosol. 5'-nucleotidase yjjG (EC 3.1.3.5);2',3'-cyclic-nucleotide 2'-phosphodiesterase (EC 3.1.4.16)|5'-nucleotidase (EC 3.1.3.5)(BSU07840), encoded by yfkN [BSU07840] or pynN [BSU07330].
- dGTP + H2O ⇌ Deoxyguanosine + H+ + Triphosphate in the cytosol. Deoxyguanosinetriphosphate triphosphohydrolase (EC 3.1.5.1), encoded by ywfO [BSU37600] or ydhJ [BSU05780].
- ADP + Reduced thioredoxin → dADP + H2O + Oxidized thioredoxin in the cytosol. Ribonucleotide reductase of class Ib (aerobic), alpha subunit (EC 1.17.4.1);Ribonucleotide reductase of class Ib (aerobic), beta subunit (EC 1.17.4.1)(BSU17390);SPBc2 prophage-derived ribonucleoside-diphosphate reductase subunit beta (EC 1.17.4.1) (Ribonucleotide reductase small subunit)(BSU20040);Ribonucleoside-diphosphate reductase nrdEB subunit alpha (EC 1.17.4.1) (Ribonucleotide reductase large subunit) [Cleaved into: Bsu nrdEB intein](BSU20060);Ribonucleotide reduction protein NrdI(BSU17370), encoded by (nrdE [BSU17380] and nrdF [BSU17390]) or (nrdFB [BSU20040] and nrdEB [BSU20060]).
- Reduced thioredoxin + UDP → dUDP + H2O + Oxidized thioredoxin in the cytosol. Ribonucleotide reductase of class Ib (aerobic), alpha subunit (EC 1.17.4.1);Ribonucleotide reductase of class Ib (aerobic), beta subunit (EC 1.17.4.1)(BSU17390);SPBc2 prophage-derived ribonucleoside-diphosphate reductase subunit beta (EC 1.17.4.1) (Ribonucleotide reductase small subunit)(BSU20040);Ribonucleoside-diphosphate reductase nrdEB subunit alpha (EC 1.17.4.1) (Ribonucleotide reductase large subunit) [Cleaved into: Bsu nrdEB intein](BSU20060);Ribonucleotide reduction protein NrdI(BSU17370), encoded by (nrdE [BSU17380] and nrdF [BSU17390]) or (nrdFB [BSU20040] and nrdEB [BSU20060]).
- GDP + Reduced thioredoxin → dGDP + H2O + Oxidized thioredoxin in the cytosol. Ribonucleotide reductase of class Ib (aerobic), alpha subunit (EC 1.17.4.1);Ribonucleotide reductase of class Ib (aerobic), beta subunit (EC 1.17.4.1)(BSU17390);SPBc2 prophage-derived ribonucleoside-diphosphate reductase subunit beta (EC 1.17.4.1) (Ribonucleotide reductase small subunit)(BSU20040);Ribonucleoside-diphosphate reductase nrdEB subunit alpha (EC 1.17.4.1) (Ribonucleotide reductase large subunit) [Cleaved into: Bsu nrdEB intein](BSU20060);Ribonucleotide reduction protein NrdI(BSU17370), encoded by (nrdE [BSU17380] and nrdF [BSU17390]) or (nrdFB [BSU20040] and nrdEB [BSU20060]).
- ATP + dGDP → ADP + dGTP in the cytosol. Nucleoside diphosphate kinase (EC 2.7.4.6), encoded by ndk [BSU22730].
- CDP + Reduced thioredoxin → dCDP + H2O + Oxidized thioredoxin in the cytosol. Ribonucleotide reductase of class Ib (aerobic), alpha subunit (EC 1.17.4.1);Ribonucleotide reductase of class Ib (aerobic), beta subunit (EC 1.17.4.1)(BSU17390);SPBc2 prophage-derived ribonucleoside-diphosphate reductase subunit beta (EC 1.17.4.1) (Ribonucleotide reductase small subunit)(BSU20040);Ribonucleoside-diphosphate reductase nrdEB subunit alpha (EC 1.17.4.1) (Ribonucleotide reductase large subunit) [Cleaved into: Bsu nrdEB intein](BSU20060);Ribonucleotide reduction protein NrdI(BSU17370), encoded by (nrdE [BSU17380] and nrdF [BSU17390]) or (nrdFB [BSU20040] and nrdEB [BSU20060]).
- dAMP + H2O → Deoxyadenosine + H+ + Orthophosphate in the cytosol. 5'-nucleotidase yjjG (EC 3.1.3.5);2',3'-cyclic-nucleotide 2'-phosphodiesterase (EC 3.1.4.16)|5'-nucleotidase (EC 3.1.3.5)(BSU07840), encoded by yfkN [BSU07840] or pynN [BSU07330].
- ATP + dGMP → ADP + dGDP in the cytosol. Guanylate kinase (EC 2.7.4.8), encoded by gmk [BSU15680].
- 3'-CMP + H2O → Cytidine + H+ + Orthophosphate in the cytosol. 5'-nucleotidase yjjG (EC 3.1.3.5);2',3'-cyclic-nucleotide 2'-phosphodiesterase (EC 3.1.4.16)|5'-nucleotidase (EC 3.1.3.5)(BSU07840), encoded by yfkN [BSU07840] or pynN [BSU07330].
- ATP + Nicotinate D-ribonucleotide → Deamino-NAD+ + Pyrophosphate in the cytosol. Nicotinate-nucleotide adenylyltransferase (EC 2.7.7.18), encoded by nadD [BSU25640].
- 2',3'-Cyclic AMP + H2O → 3'-AMP in the cytosol. 2',3'-cyclic-nucleotide 2'-phosphodiesterase (EC 3.1.4.16)|5'-nucleotidase (EC 3.1.3.5), encoded by yfkN [BSU07840].
- 2',3'-Cyclic UMP + H2O → 3'-UMP in the cytosol. 2',3'-cyclic-nucleotide 2'-phosphodiesterase (EC 3.1.4.16)|5'-nucleotidase (EC 3.1.3.5), encoded by yfkN [BSU07840].
- 3'-UMP + H2O → H+ + Orthophosphate + Uridine in the cytosol. 5'-nucleotidase yjjG (EC 3.1.3.5);2',3'-cyclic-nucleotide 2'-phosphodiesterase (EC 3.1.4.16)|5'-nucleotidase (EC 3.1.3.5)(BSU07840), encoded by yfkN [BSU07840] or pynN [BSU07330].
- 2',3'-Cyclic GMP + H2O → Guanosine 3'-phosphate in the cytosol. 2',3'-cyclic-nucleotide 2'-phosphodiesterase (EC 3.1.4.16)|5'-nucleotidase (EC 3.1.3.5), encoded by yfkN [BSU07840].
- Guanosine 3'-phosphate + H2O → Guanosine + H+ + Orthophosphate in the cytosol. 5'-nucleotidase yjjG (EC 3.1.3.5);2',3'-cyclic-nucleotide 2'-phosphodiesterase (EC 3.1.4.16)|5'-nucleotidase (EC 3.1.3.5)(BSU07840), encoded by yfkN [BSU07840] or pynN [BSU07330].
- Carbamate + 2 H+ ⇌ CO2 + NH3 in the cytosol. Carbamate deaminase (EC 3.5.1.110, 4.2.1.104), no gene assigned.
- dITP + H2O → dIDP + H+ + Orthophosphate in the cytosol. Nucleoside 5-triphosphatase RdgB (dHAPTP, dITP, XTP-specific) (EC 3.6.1.15), encoded by rdgB [BSU28360].
- H2O + XTP → H+ + Orthophosphate + XDP in the cytosol. Nucleoside 5-triphosphatase RdgB (dHAPTP, dITP, XTP-specific) (EC 3.6.1.15), encoded by rdgB [BSU28360].